Arginine and proline metabolism in Homo sapiens
Subsystem of blankName (QuantitativeBiology/ai-hackathon-humangem), a genome-scale metabolic model of Homo sapiens. It holds 99 reactions and 58 genes.

- citrulline + H+ + Pi <=> carbamoyl-phosphate + ornithine in the mitochondria. Carbamoyl-phosphate:L-ornithine carbamoyltransferase (EC 2.1.3.3), encoded by OTC. PMID 12788037, 893420.
- AKG + ornithine <=> glutamate + L-glutamate 5-semialdehyde in the mitochondria. L-Ornithine:2-oxo-acid aminotransferase (EC 2.6.1.13), encoded by OAT. PMID 11465067, 3816496, 6819292.
- glutamate + 2 H+ + NADH <=> H2O + L-glutamate 5-semialdehyde + NAD+ in the mitochondria. L-glutamate gamma-semialdehyde:NAD+ oxidoreductase (EC 1.5.1.12), encoded by ALDH4A1. PMID 1286669, 2211729.
- 1-pyrroline-5-carboxylate + H+ + H2O <=> L-glutamate 5-semialdehyde in the mitochondria. MAR03820 (EC 1.5.1.12), encoded by ALDH4A1. PMID 1286669, 2211729, 8621661.
- ATP + glutamate => ADP + glutamyl-5-phosphate in the mitochondria. ATP:L-glutamate 5-phosphotransferase (EC 2.7.2.11), encoded by ALDH18A1. PMID 10736367, 8761662.
- glutamyl-5-phosphate + H+ + NADPH => L-glutamate 5-semialdehyde + NADP+ + Pi in the mitochondria. L-glutamate-5-semialdehyde:NADP+ 5-oxidoreductase (phosphorylating) (EC 1.2.1.41), encoded by ALDH18A1. PMID 10736367, 8761662.
- acetyl-CoA + glutamate => CoA + H+ + N-acetyl-L-glutamate in the mitochondria. acetyl-CoA:L-glutamate N-acetyltransferase, encoded by NAGS.
- arginine + H2O => ornithine + urea in the cytosol. L-Arginine amidinohydrolase (EC 3.5.3.1), encoded by ARG1. PMID 12055339, 3583682, 743206, 9144563.
- H+ + ornithine => CO2 + putrescine in the cytosol. L-ornithine carboxy-lyase (putrescine-forming) (EC 4.1.1.17), encoded by ODC1. PMID 10623504, 15670771, 6853503, 8608396.
- putrescine + S-adenosylmethioninamine => 5-methylthioadenosine + H+ + spermidine in the cytosol. S-adenosylmethioninamine:putrescine 3-aminopropyltransferase (EC 2.5.1.16), encoded by SRM. PMID 2730590, 3109311.
- 5-methylthioadenosine + Pi => adenine + methylthioribose-1p in the cytosol. S-methyl-5'-thioadenosine:phosphate S-methyl-5-thio-alpha-D-ribosyl-transferase (EC 2.4.2.28), encoded by MTAP. PMID 1903946, 415762, 5378381, 7732755.
- S-adenosylmethioninamine + spermidine => 5-methylthioadenosine + H+ + spermine in the cytosol. S-adenosylmethioninamine:spermidine 3-aminopropyltransferase (EC 2.5.1.16, 2.5.1.22), encoded by SMS or SRM. PMID 2730590, 3109311.
- CoA + H+ + N1-acetylspermine <=> acetyl-CoA + spermine in the cytosol. MAR06929 (EC 2.3.1.57), encoded by SAT1 or SAT2. PMID 10978316.
- CoA + H+ + N1-acetylspermidine <=> acetyl-CoA + spermidine in the cytosol. MAR06938 (EC 2.3.1.57), encoded by SAT1 or SAT2. PMID 10978316.
- CoA + H+ + N8-acetylspermidine <=> acetyl-CoA + spermidine in the cytosol. MAR06940, no gene assigned.
- CoA + H+ + N1,N12-diacetylspermine <=> acetyl-CoA + N1-acetylspermine in the cytosol. MAR06956, no gene assigned.
- CoA + H+ + N1,N8-diacetylspermidine <=> acetyl-CoA + N1-acetylspermidine in the cytosol. MAR06960, no gene assigned.
- acetyl-CoA + putrescine => CoA + H+ + N-acetylputrescine in the cytosol. acetyl-CoA:putrescine N-acetyltransferase (EC 2.3.1.57), encoded by SAT1 or SAT2.
- H2O + N-acetylputrescine + O2 => H+ + H2O2 + N4-acetylaminobutanal + NH3 in the cytosol. N-Acetylputrescine:oxygen oxidoreductase(deaminating)(flavin-containing) (EC 1.4.3.4), encoded by AOC1 or MAOB or AOC3 or AOC2 or MAOA.
- H2O + N4-acetylaminobutanal + NAD+ => 4-acetamidobutanoate + 2 H+ + NADH in the cytosol. N4-Acetylaminobutanal:NAD+ oxidoreductase (EC 1.2.1.3), encoded by ALDH3A2 or ALDH2 or ALDH1B1 or ALDH9A1 or ALDH7A1.
- H2O + N1-acetylspermidine + O2 => acetamidopropanal + H2O2 + putrescine in the cytosol. N1-acetylspermidine:oxygen oxidoreductase (3-acetamidopropanal-forming) (EC 1.5.3.13, 1.5.3.16), encoded by SMOX or PAOX. PMID 11454677, 9359869, 11454677, 9359869, 9359869, 11454677, 11454677, 9359869, 9359869, 11454677, 11454677, 9359869, 11454677, 9359869, 11454677, 9359869, 9359869, 11454677, 11454677, 9359869.
- H2O + O2 + putrescine => 4-aminobutanal + H+ + H2O2 + NH3 in the cytosol. Putrescine:oxygen oxidoreductase (deaminating) (EC 1.4.3.22), encoded by AOC1 or AOC2.
- H2O + N1-acetylspermine + O2 => acetamidopropanal + H2O2 + spermidine in the cytosol. N1-acetylspermine:oxygen oxidoreductase (3-acetamidopropanal-forming) (EC 1.5.3.13, 1.5.3.16), encoded by SMOX or PAOX. PMID 11454677, 9359869, 9359869, 11454677, 11454677, 9359869, 11454677, 9359869, 11454677, 9359869, 11454677, 9359869, 9359869, 11454677, 11454677, 9359869, 9359869, 11454677, 11454677, 9359869.
- H2O + O2 + spermidine => H+ + H2O2 + NH3 + spermidine monoaldehyde 1 in the cytosol. MAR06941 (EC 1.4.3.6, 1.4.3.21, 1.4.3.22), encoded by AOC1 or AOC3 or AOC2. PMID 10047787, 7040832.
- H2O + O2 + spermidine monoaldehyde 1 => H+ + H2O2 + NH3 + spermidine dialdehyde in the cytosol. MAR06947 (EC 1.4.3.6, 1.4.3.21, 1.4.3.22), encoded by AOC1 or AOC3 or AOC2. PMID 7040832, 10047787.
- H2O + NAD+ + spermidine monoaldehyde 1 => 2 H+ + NADH + putreanine in the cytosol. MAR06953 (EC 1.2.1.-), encoded by FAR2 or ALDH8A1 or FAR1. PMID 7040832, 10047787.
- H2O + O2 + spermidine => H+ + H2O2 + NH3 + spermidine monoaldehyde 2 in the cytosol. MAR06944 (EC 1.4.3.6, 1.4.3.21, 1.4.3.22), encoded by AOC1 or AOC3 or AOC2. PMID 7040832, 10047787.
- H2O + O2 + spermidine monoaldehyde 2 => H+ + H2O2 + NH3 + spermidine dialdehyde in the cytosol. MAR06950 (EC 1.4.3.6, 1.4.3.21, 1.4.3.22), encoded by AOC1 or AOC3 or AOC2. PMID 10047787, 7040832.
- H2O + NAD+ + spermidine monoaldehyde 2 => 2 H+ + isoputreanine + NADH in the cytosol. MAR06954 (EC 1.2.1.-), encoded by FAR2 or ALDH8A1 or FAR1. PMID 7040832, 10047787.
- dehydrospermidine + H+ + NADH <=> NAD+ + spermidine in the cytosol. spermidine:NAD+ oxidoreductase (EC 2.5.1.46), encoded by DHPS. PMID 9188485, 9188485, 9188485, 9188485.
- 1,3-diaminopropane + deoxyhypusine <=> lysine + spermidine in the cytosol. MAR06967 (EC 2.5.1.46), encoded by DHPS. PMID 9188485, 9188485, 9188485, 9188485.
- H2O + O2 + spermine => H+ + H2O2 + NH3 + spermine monoaldehyde in the cytosol. MAR06931 (EC 1.4.3.6, 1.4.3.21, 1.4.3.22), encoded by AOC1 or AOC3 or AOC2. PMID 7040832, 10047787.
- H2O + O2 + spermine monoaldehyde => H+ + H2O2 + NH3 + spermine dialdehyde in the cytosol. MAR06934 (EC 1.4.3.6, 1.4.3.21, 1.4.3.22), encoded by AOC1 or AOC3 or AOC2. PMID 10047787, 7040832.
- 2 H+ + NADH + spermic acid 1 <=> H2O + NAD+ + spermine monoaldehyde in the cytosol. MAR06973 (EC 1.2.1.-), encoded by FAR2 or ALDH8A1 or FAR1. PMID 10047787, 7040832.
- H2O + N-acetylornithine <=> acetate + ornithine in the cytosol. N2-Acetyl-L-ornithine amidohydrolase (EC 3.5.1.14), encoded by ACY1.
- arginine + H2O => citrulline + H+ + NH3 in the cytosol. L-Arginine iminohydrolase (EC 3.5.3.6), no gene assigned.
- CO2 + H2O <=> H+ + HCO3- in the mitochondria. carbonate hydro-lyase (carbon-dioxide-forming) (EC 4.2.1.1), encoded by CA5B or CA5A.
- H+ + SAM => CO2 + S-adenosylmethioninamine in the cytosol. S-adenosyl-L-methionine carboxy-lyase [S-adenosyl 3-(methylsulfanyl)propylamine-forming] (EC 4.1.1.50), encoded by AMD1. PMID 1764068.
- arginine + H+ + NADPH + O2 <=> H2O + N-(omega)-hydroxyarginine + NADP+ in the cytosol. L-arginine,NADPH:oxygen oxidoreductase (N-(omega)-hydroxyarginine-forming) (EC 1.14.13.39), encoded by NOS2 or NOS1 or NOS3. PMID 11125020, 7515853.
- 2 N-(omega)-hydroxyarginine + NADPH + 2 O2 => 2 citrulline + H+ + 2 H2O + NADP+ + 2 NO in the cytosol. N-(omega)-Hydroxyarginine,NADPH:oxygen oxidoreductase (nitric-oxide-forming) (EC 1.14.13.39), encoded by NOS2 or NOS1 or NOS3.
- arginine + H+ => agmatine + CO2 in the mitochondria. L-arginine carboxy-lyase (agmatine-forming) (EC 4.1.1.19), encoded by AZIN2. PMID 10800966, 14738999.
- agmatine + H2O => putrescine + urea in the mitochondria. Agmatine amidinohydrolase (EC 3.5.3.11), encoded by AGMAT. PMID 11804860, 14648699.
- H+ + ornithine => CO2 + putrescine in the extracellular. L-ornithine carboxy-lyase (putrescine-forming) (EC 4.1.1.17), encoded by ODC1. PMID 10623504, 15670771, 6853503, 8608396.
- H2O + O2 + putrescine => 4-aminobutanal + H+ + H2O2 + NH3 in the extracellular. Putrescine:oxygen oxidoreductase (deaminating) (EC 1.4.3.10, 1.4.3.6), encoded by AOC1 or AOC3 or AOC2. PMID 12072962, 15795708, 17006978, 6403048.
- creatine + H+ + SAH <=> guanidinoacetate + SAM in the cytosol. S-Adenosyl-L-methionine:guanidinoacetate N-methyltransferase (EC 2.1.1.2), encoded by GAMT. PMID 11165387, 12969151, 13192118, 15465786, 8547310.
- H2O + O2 + spermine => H+ + H2O2 + NH3 + spermine monoaldehyde in the extracellular. MAR06932 (EC 1.4.3.6, 1.4.3.21, 1.4.3.22), encoded by AOC1 or AOC3 or AOC2. PMID 7040832, 10047787.
- H2O + O2 + spermine monoaldehyde => H+ + H2O2 + NH3 + spermine dialdehyde in the extracellular. MAR06935 (EC 1.4.3.6, 1.4.3.21, 1.4.3.22), encoded by AOC1 or AOC3 or AOC2. PMID 10047787, 7040832.
- H2O + O2 + spermidine => H+ + H2O2 + NH3 + spermidine monoaldehyde 1 in the extracellular. MAR06942 (EC 1.4.3.6, 1.4.3.21, 1.4.3.22), encoded by AOC1 or AOC3 or AOC2. PMID 10047787, 7040832.
- H2O + O2 + spermidine monoaldehyde 1 => H+ + H2O2 + NH3 + spermidine dialdehyde in the extracellular. MAR06948 (EC 1.4.3.6, 1.4.3.21, 1.4.3.22), encoded by AOC1 or AOC3 or AOC2. PMID 7040832, 10047787.
- H2O + O2 + spermidine => H+ + H2O2 + NH3 + spermidine monoaldehyde 2 in the extracellular. MAR06945 (EC 1.4.3.6, 1.4.3.21, 1.4.3.22), encoded by AOC1 or AOC3 or AOC2. PMID 7040832, 10047787.
- H2O + O2 + spermidine monoaldehyde 2 => H+ + H2O2 + NH3 + spermidine dialdehyde in the extracellular. MAR06951 (EC 1.4.3.6, 1.4.3.21, 1.4.3.22), encoded by AOC1 or AOC3 or AOC2. PMID 10047787, 7040832.
- 1-pyrroline + H2O <=> 4-aminobutanal in the mitochondria. MAR06955 (EC 2.6.1.82), no gene assigned. PMID 7040832, 10047787.
- 4-aminobutanal + H2O + NADP+ => 4-aminobutyrate + 2 H+ + NADPH in the mitochondria. 4-Aminobutyraldehyde:NAD+ oxidoreductase (EC 1.2.1.3), encoded by ALDH3A2 or ALDH2 or ALDH1B1 or ALDH9A1 or ALDH7A1. PMID 10467734, 11790142, 4817964, 8155713, 8645224, 8786138.
- CoA + H+ + N1,N12-diacetylspermine <=> acetyl-CoA + N1-acetylspermine in the peroxisome. MAR06957, no gene assigned.
- CoA + H+ + N1-acetylspermine <=> acetyl-CoA + spermine in the peroxisome. MAR06930 (EC 2.3.1.57), encoded by SAT1 or SAT2. PMID 10978316.
- CoA + H+ + N1-acetylspermidine <=> acetyl-CoA + spermidine in the peroxisome. MAR06939 (EC 2.3.1.57), encoded by SAT1 or SAT2. PMID 10978316.
- FAD + H2O + spermidine => FADH2 + H+ + NH3 + spermidine monoaldehyde 1 in the peroxisome. MAR06943 (EC 1.4.3.6, 1.4.3.21, 1.4.3.22), encoded by AOC1 or AOC3 or AOC2. PMID 10047787, 7040832.
- FAD + H2O + spermidine monoaldehyde 1 => FADH2 + H+ + NH3 + spermidine dialdehyde in the peroxisome. MAR06949 (EC 1.4.3.6, 1.4.3.21, 1.4.3.22), encoded by AOC1 or AOC3 or AOC2. PMID 7040832, 10047787.
- FAD + H2O + spermidine => FADH2 + H+ + NH3 + spermidine monoaldehyde 2 in the peroxisome. MAR06946 (EC 1.4.3.6, 1.4.3.21, 1.4.3.22), encoded by AOC1 or AOC3 or AOC2. PMID 7040832, 10047787.
- FAD + H2O + spermidine monoaldehyde 2 => FADH2 + H+ + NH3 + spermidine dialdehyde in the peroxisome. MAR06952 (EC 1.4.3.6, 1.4.3.21, 1.4.3.22), encoded by AOC1 or AOC3 or AOC2. PMID 10047787, 7040832.
- FAD + H2O + spermine => FADH2 + H+ + NH3 + spermine monoaldehyde in the peroxisome. MAR06933 (EC 1.4.3.6, 1.4.3.21, 1.4.3.22), encoded by AOC1 or AOC3 or AOC2. PMID 7040832, 10047787.
- FAD + H2O + spermine monoaldehyde => FADH2 + H+ + NH3 + spermine dialdehyde in the peroxisome. MAR06936 (EC 1.4.3.6, 1.4.3.21, 1.4.3.22), encoded by AOC1 or AOC3 or AOC2. PMID 10047787, 7040832.
- FAD + H2O + N1-acetylspermine => acetamidopropanal + FADH2 + spermidine in the peroxisome. N1-acetylspermine:oxygen oxidoreductase (3-acetamidopropanal-forming) (EC 1.5.3.13, 1.5.3.16), encoded by SMOX or PAOX. PMID 11454677, 9359869, 9359869, 11454677, 11454677, 9359869, 11454677, 9359869, 11454677, 9359869, 11454677, 9359869, 9359869, 11454677, 11454677, 9359869, 9359869, 11454677, 11454677, 9359869.
- H2O + N1,N12-diacetylspermine + O2 => acetamidopropanal + H2O2 + N1-acetylspermidine in the cytosol. MAR06963 (EC 1.5.3.13, 1.5.3.16), encoded by SMOX or PAOX. PMID 11454677, 9359869, 9359869, 9359869, 11454677, 9359869, 11454677, 11454677, 9359869, 9359869, 11454677, 9359869, 11454677, 11454677, 9359869, 11454677, 9359869, 11454677, 9359869, 11454677.
- FAD + H2O + N1,N12-diacetylspermine => acetamidopropanal + FADH2 + N1-acetylspermidine in the peroxisome. MAR06964 (EC 1.5.3.13, 1.5.3.16), encoded by SMOX or PAOX. PMID 11454677, 9359869, 9359869, 9359869, 11454677, 9359869, 11454677, 11454677, 9359869, 9359869, 11454677, 9359869, 11454677, 11454677, 9359869, 11454677, 9359869, 11454677, 9359869, 11454677.
- FAD + H2O + N1-acetylspermidine => acetamidopropanal + FADH2 + putrescine in the peroxisome. N1-acetylspermidine:oxygen oxidoreductase (3-acetamidopropanal-forming) (EC 1.5.3.13, 1.5.3.16), encoded by SMOX or PAOX. PMID 11454677, 9359869, 11454677, 9359869, 9359869, 11454677, 11454677, 9359869, 9359869, 11454677, 11454677, 9359869, 11454677, 9359869, 11454677, 9359869, 9359869, 11454677, 11454677, 9359869.
- 1,3-diaminopropane + 1-pyrroline <=> dehydrospermidine in the cytosol. MAR06966 (EC 2.5.1.46), encoded by DHPS. PMID 9188485, 9188485, 9188485, 9188485.
- arginine + H2O => ornithine + urea in the mitochondria. L-Arginine amidinohydrolase (EC 3.5.3.1), encoded by ARG2.
- ADP + creatine-phosphate + H+ <=> ATP + creatine in the mitochondria. MAR08427 (EC 2.7.3.2), encoded by CKM or CKMT2 or CKB or CKMT1A or CKMT1B.
- creatine-phosphate => creatinine + Pi in the cytosol. MAR08431, no gene assigned.
- FAD + sarcosine + THF => 5,10-methylene-THF + FADH2 + glycine in the mitochondria. MAR08432 (EC 1.5.8.3), encoded by SARDH.
- D-proline + O2 => 1-pyrroline-2-carboxylate + H+ + H2O2 in the cytosol. D-Proline:oxygen oxidoreductase (EC 1.4.3.3), encoded by DAO.
- 2,3-diketo-5-methylthiopentyl-1-phosphate + H2O + O2 => 4-methylthio-2-oxobutanoic acid + formate + 2 H+ + Pi in the cytosol. 2, 3-Diketo-5-Methylthio-1-Phosphopentane Degradation Reaction, no gene assigned. PMID 2543672.
- 4-methylthio-2-oxobutanoic acid + glutamine + 2 H+ => glutamate + methionine in the cytosol. MAR08607, no gene assigned.
- FAD + D-proline => FADH2 + H+ + 1-pyrroline-2-carboxylate in the peroxisome. D-Proline Oxidase, Perixosomal (EC 1.4.3.3), encoded by DAO. PMID 16141519.
- H2O + NAD+ + N4-acetylaminobutanal => 2 H+ + NADH + 4-acetamidobutanoate in the mitochondria. N4-Acetylaminobutanal:NAD+ Oxidoreductase, Mitochondrial (EC 1.5.1.12), encoded by ALDH2 or ALDH1B1 or ALDH4A1.
- O2 + AKG + proline => CO2 + succinate + trans-4-hydroxy-L-proline in the endoplasmic reticulum. L-Proline, 2-Oxoglutarate:Oxygen Oxidoreductase (4-Hydroxylating), Endoplasmatic Reticulum (EC 1.14.11.2), encoded by (P4HA1 and P4HB) or (P4HA2 and P4HB). PMID 12714038, 2543975, 3034602.
- arginine + 2 NADPH + 2 O2 => citrulline + 2 H2O + 2 NADP+ + NO in the cytosol. L-Arginine, NADPH:Oxygen Oxidoreductase (Nitric-Oxide-Forming) (EC 1.14.13.39), encoded by NOS2 or NOS1 or NOS3. PMID 11125020, 7515853.
- AKG + L-erythro-4-hydroxyglutamate => glutamate + 4-hydroxy-2-oxoglutarate in the cytosol. L-Erythro-4-Hydroxyglutamate:2-Oxoglutarate Aminotransferase (EC 2.6.1.1), encoded by GOT1. PMID 13948827.
- 1-pyrroline-5-carboxylate + H+ + H2O <=> L-glutamate 5-semialdehyde in the cytosol. MAR03819 (EC 1.5.1.12), encoded by ALDH4A1.
- 1-pyrroline-5-carboxylate + 2 H+ + NADPH => NADP+ + proline in the cytosol. L-Proline:NADP+ 5-oxidoreductase (EC 1.5.1.2), encoded by PYCR3 or PYCR2. PMID 12514185, 2722838, 3768405, 6250440.
- AKG + O2 + proline => CO2 + succinate + trans-4-hydroxy-L-proline in the cytosol. L-Proline,2-oxoglutarate:oxygen oxidoreductase (4-hydroxylating) (EC 1.14.11.2), encoded by P4HA2 or P4HA1 or P4HA3.
- NAD+ + trans-4-hydroxy-L-proline => 2 H+ + L-1-pyrroline-3-hydroxy-5-carboxylate + NADH in the cytosol. trans-4-Hydroxy-L-proline:NAD+ 5-oxidoreductase (EC 1.5.1.2), encoded by PYCR3 or PYCR2 or PYCR1. PMID 12514185, 3768405, 6250440, 675382.
- NADP+ + trans-4-hydroxy-L-proline => 2 H+ + L-1-pyrroline-3-hydroxy-5-carboxylate + NADPH in the cytosol. trans-4-Hydroxy-L-proline:NADP+ 5-oxidoreductase (EC 1.5.1.2), encoded by PYCR3 or PYCR2 or PYCR1. PMID 12514185, 3768405, 6250440, 675382.
- FAD + proline => 1-pyrroline-5-carboxylate + FADH2 + H+ in the cytosol. L-proline:(acceptor) oxidoreductase (EC 1.5.99.8), encoded by PRODH2.
- 1-pyrroline-5-carboxylate + 2 H+ + NADH => NAD+ + proline in the cytosol. L-Proline:NAD+ 5-oxidoreductase (EC 1.5.1.2), encoded by PYCR3 or PYCR2. PMID 12376638, 12514185, 16730026, 3768405, 6250440, 9003320.
- 1-pyrroline-5-carboxylate + 2 H+ + NADH => NAD+ + proline in the mitochondria. L-Proline:NAD+ 5-oxidoreductase (EC 1.5.1.2), encoded by PYCR2 or PYCR1.
- AKG + O2 + proline => CO2 + succinate + trans-4-hydroxy-L-proline in the mitochondria. L-Proline,2-oxoglutarate:oxygen oxidoreductase (4-hydroxylating) (EC 1.14.11.2), encoded by P4HA2 or P4HA1 or P4HA3.
- NAD+ + trans-4-hydroxy-L-proline => 2 H+ + L-1-pyrroline-3-hydroxy-5-carboxylate + NADH in the mitochondria. trans-4-Hydroxy-L-proline:NAD+ 5-oxidoreductase (EC 1.5.1.2), encoded by PYCR3 or PYCR2 or PYCR1. PMID 12514185, 3768405, 6250440, 675382.
- 2 H2O + L-1-pyrroline-3-hydroxy-5-carboxylate + NAD+ => H+ + L-erythro-4-hydroxyglutamate + NADH in the mitochondria. L-1-pyrroline-3-hydroxy-5-carboxylate:NAD+ oxidoreductase (EC 1.5.1.12), encoded by ALDH4A1. PMID 1286669, 15535970, 2211729.
- AKG + L-erythro-4-hydroxyglutamate => 4-hydroxy-2-oxoglutarate + glutamate in the mitochondria. L-erythro-4-hydroxyglutamate:2-oxoglutarate aminotransferase (EC 2.6.1.1, 2.6.1.23), encoded by GOT1 or GOT2.
- 4-hydroxy-2-oxoglutarate => glyoxalate + pyruvate in the mitochondria. 4-hydroxy-2-oxoglutarate glyoxylate-lyase (pyruvate-forming) (EC 4.1.3.16), encoded by HOGA1.
- 2 H+ + L-erythro-4-hydroxyglutamate + NADH <=> H2O + L-4-hydroxyglutamate semialdehyde + NAD+ in the mitochondria. L-erythro-4-Hydroxyglutamate:NAD+ oxidoreductase (EC 1.5.1.12), encoded by ALDH4A1.
- H+ + H2O + L-1-pyrroline-3-hydroxy-5-carboxylate <=> L-4-hydroxyglutamate semialdehyde in the mitochondria. MAR08096 (EC 1.5.1.12), encoded by ALDH4A1.
- L-erythro-4-hydroxyglutamate + OAA => 4-hydroxy-2-oxoglutarate + aspartate in the mitochondria. D-aspartate:2-oxoglutarate aminotransferase (EC 2.6.1.21), encoded by GOT2.
- 2 H2O + L-1-pyrroline-3-hydroxy-5-carboxylate + NADP+ => H+ + L-erythro-4-hydroxyglutamate + NADPH in the mitochondria. L-1-pyrroline-3-hydroxy-5-carboxylate:NADP+ oxidoreductase (EC 1.5.1.12), encoded by ALDH4A1. PMID 1286669, 2211729.
- NADP+ + trans-4-hydroxy-L-proline => 2 H+ + L-1-pyrroline-3-hydroxy-5-carboxylate + NADPH in the mitochondria. trans-4-Hydroxy-L-proline:NADP+ 5-oxidoreductase (EC 1.5.1.2), encoded by PYCR3 or PYCR2 or PYCR1. PMID 12514185, 3768405, 6250440, 675382.
- FAD + proline => 1-pyrroline-5-carboxylate + FADH2 + H+ in the mitochondria. L-proline:(acceptor) oxidoreductase (EC 1.5.99.8), encoded by PRODH or PRODH2. PMID 18506409.
- 1-pyrroline-5-carboxylate + 2 H+ + NADPH => NADP+ + proline in the mitochondria. L-Proline:NADP+ 5-oxidoreductase (EC 1.5.1.2), encoded by PYCR2 or PYCR1.